Path2Models BMID000000142494: Lipoic acid metabolism
Organism: Neisseria meningitidis serogroup B (strain M01-240355)
4 reactions and 2 genes.
The model assigns no subsystems; reactions are grouped by the KEGG pathway of their KEGG reaction, so a group may be only a fragment of its pathway. Arrows are two-way because the pipeline did not curate directions.

1. protein N6-(octanoyl)lysine:sulfur sulfurtransferase (MNXR60506_i), EC 2.8.1.8
   2 5'-deoxyadenosine + 2 L-methionine zwitterion + a [lipoyl-carrier protein] N6-lipoyl-L-lysine <-> 2 S-adenosyl-L-methionine + Protein N6-(octanoyl)lysine + 2 a sulfur acceptor  (intracellular)
   Genes: NMBM01240355_1134
   KEGG R07767

2. octanoyl-[acp]:protein N6-octanoyltransferase (MNXR48828_i), EC 2.3.1.181
   apoprotein + octanoyl-[acyl-carrier protein] <-> Protein N6-(octanoyl)lysine + holo-[acyl-carrier protein]  (intracellular)
   Genes: NMBM01240355_1135
   KEGG R07766

3. lipoyl-[acp]:protein N6-lipoyltransferase (MNXR60508_i), EC 2.3.1.181
   holo-[acyl-carrier protein] + a [lipoyl-carrier protein] N6-lipoyl-L-lysine <-> Lipoyl-[acp] + apoprotein  (intracellular)
   Genes: NMBM01240355_1135
   KEGG R07769

4. octanoyl-[acp]:sulfur sulfurtransferase (MNXR60507_i), EC 2.8.1.8
   2 5'-deoxyadenosine + 2 L-methionine zwitterion + Lipoyl-[acp] <-> 2 S-adenosyl-L-methionine + 2 a sulfur acceptor + octanoyl-[acyl-carrier protein]  (intracellular)
   Genes: NMBM01240355_1134
   KEGG R07768

Genes: NMBM01240355_1134, NMBM01240355_1135